One subsystem of EMBL GEMs Solobacterium moorei DSM 22971, a genome-scale metabolic model of Solobacterium moorei DSM 22971: 64 reactions and 61 genes.
The model file names no subsystems; reactions are grouped by the subsystem or pathway that their identifiers have in BiGG, VMH, KEGG or MetaCyc, so a group may be only a fragment of its pathway.

1. 3  AMP transport inout via proton symport
   3'-AMP [extracellular space] + H+ [extracellular space] <-> H+ [cytosol] + 3'-AMP [cytosol]

2. 3  CMP transport in via proton symport
   3'-cmp [extracellular space] + H+ [extracellular space] <-> H+ [cytosol] + 3'-cmp [cytosol]

3. L arabinitol transport via passive diffusion
   L Arabinitol [extracellular space] <-> L Arabinitol [cytosol]

4. Acetoin efflux  via ABC system
   ATP [cytosol] + H2O [cytosol] + R Acetoin [cytosol] -> ADP [cytosol] + H+ [cytosol] + Phosphate [cytosol] + R Acetoin [extracellular space]

5. L-alanine transport via ABC system
   ATP [cytosol] + H2O [cytosol] + L-Alanine [extracellular space] -> ADP [cytosol] + L-Alanine [cytosol] + H+ [cytosol] + Phosphate [cytosol]
   Genes: RGT18_RS11590 [WP_006525838_1] and RGT18_RS11575 [WP_028078067_1] and RGT18_RS11580 [WP_028078068_1] and WP_028078069.1 and WP_051240976.1

6. ARB Dabc
   ATP [cytosol] + H2O [cytosol] + D Arabinose [extracellular space] -> ADP [cytosol] + H+ [cytosol] + Phosphate [cytosol] + D Arabinose [cytosol]

7. Beta Alanine transport in via proton symport
   Beta-Alanine [extracellular space] + H+ [extracellular space] -> Beta-Alanine [cytosol] + H+ [cytosol]

8. Calcium efflux  via ABC system, EC 3.6.3, 3.6.3.8
   ATP [cytosol] + Calcium [cytosol] + H2O [cytosol] -> ADP [cytosol] + H+ [cytosol] + Phosphate [cytosol] + Calcium [extracellular space]
   Genes: RGT18_RS03860 [WP_028078836_1]

9. Cadmium transport out via ABC system, EC 3.6.3.46
   ATP [cytosol] + Cadmium [cytosol] + H2O [cytosol] -> ADP [cytosol] + H+ [cytosol] + Phosphate [cytosol] + Cadmium [extracellular space]
   Genes: RGT18_RS00740 [WP_037403447_1]

10. Cadminum transport out via antiport
   Cadmium [cytosol] + H+ [extracellular space] + Potassium [extracellular space] -> H+ [cytosol] + Potassium [cytosol] + Cadmium [extracellular space]
   Genes: RGT18_RS01945 [WP_028077852_1]

11. Chloride transport via proton antiport (2:1) (periplasm)
   H+ [cytosol] + 2 Chloride [extracellular space] <-> 2 Chloride [cytosol] + H+ [extracellular space]

12. COAt
   CoA [extracellular space] <-> CoA [cytosol]

13. Dodecanoate transport via proton symport
   Dodecanoate (n-C12:0) [periplasm] + H+ [periplasm] -> Dodecanoate (n-C12:0) [cytosol] + H+ [cytosol]

14. Dextrin transport in via proton symport
   H+ [extracellular space] + Dextrin [extracellular space] -> H+ [cytosol] + Dextrin [cytosol]

15. Dipeptide transport via ABC system  cgly
   ATP [cytosol] + H2O [cytosol] + Cys-Gly [extracellular space] -> ADP [cytosol] + Cys-Gly [cytosol] + H+ [cytosol] + Phosphate [cytosol]
   Genes: RGT18_RS02555 [WP_006526139_1] and RGT18_RS02540 [WP_028078117_1] and RGT18_RS02545 [WP_028078118_1] and RGT18_RS02550 [WP_051240983_1]

16. Iron (II) transport via ABC system
   ATP [cytosol] + H2O [cytosol] + Fe2+ [extracellular space] -> ADP [cytosol] + Fe2+ [cytosol] + H+ [cytosol] + Phosphate [cytosol]
   Genes: feoB [WP_028078870_1] or obgE [WP_081659580_1] or (RGT18_RS05490 [WP_006526874_1] and feoB [WP_028078870_1])

17. Folate transport via proton simport
   H+ [extracellular space] + Folate [extracellular space] <-> H+ [cytosol] + Folate [cytosol]

18. D-fructose transport via PEP:Pyr PTS
   Phosphoenolpyruvate [cytosol] + D-Fructose [extracellular space] -> D-Fructose 1-phosphate [cytosol] + Pyruvate [cytosol]
   Genes: RGT18_RS05175 [WP_028078100_1] or RGT18_RS05180 [WP_028078101_1] or (RGT18_RS01320 [WP_028077656_1] and RGT18_RS05180 [WP_028078101_1]) or (RGT18_RS10975 [WP_006525883_1] and ptsP [WP_028077236_1] and RGT18_RS05180 [WP_028078101_1])

19. Fumarate reversible transport via symport
   Fumarate [extracellular space] + H+ [extracellular space] <-> Fumarate [cytosol] + H+ [cytosol]

20. Galactitol transport via PEP:Pyr PTS
   Phosphoenolpyruvate [cytosol] + Galactitol [extracellular space] -> Galactitol 1-phosphate [cytosol] + Pyruvate [cytosol]

21. D-glucose transport via PEP:Pyr PTS
   Phosphoenolpyruvate [cytosol] + D-Glucose [extracellular space] -> D-Glucose 6-phosphate [cytosol] + Pyruvate [cytosol]
   Genes: (RGT18_RS09225 [WP_006525372_1] and RGT18_RS00240 [WP_028077412_1] and RGT18_RS06435 [WP_028078411_1]) or (RGT18_RS09225 [WP_006525372_1] and RGT18_RS09215 [WP_028077605_1] and RGT18_RS06435 [WP_028078411_1]) or (RGT18_RS10975 [WP_006525883_1] and ptsP [WP_028077236_1] and RGT18_RS00240 [WP_028077412_1])

22. D-glucuronate transport via proton symport, reversible
   D-Glucuronate [extracellular space] + H+ [extracellular space] <-> D-Glucuronate [cytosol] + H+ [cytosol]
   Genes: WP_028078693.1

23. L glutamate transport via proton symport  reversible
   L-Glutamate [extracellular space] + H+ [extracellular space] <-> L-Glutamate [cytosol] + H+ [cytosol]
   Genes: RGT18_RS06270 [WP_028077571_1]

24. Hexadecanoate transport via proton symport
   H+ [periplasm] + Hexadecanoate (n-C16:0) [periplasm] -> H+ [cytosol] + Hexadecanoate (n-C16:0) [cytosol]
   Genes: RGT18_RS07315 [WP_028077899_1]

25. L histidine reversible transport via proton symport
   H+ [extracellular space] + L-Histidine [extracellular space] <-> H+ [cytosol] + L-Histidine [cytosol]

26. L-isoleucine transport via ABC system
   ATP [cytosol] + H2O [cytosol] + L-Isoleucine [extracellular space] -> ADP [cytosol] + H+ [cytosol] + L-Isoleucine [cytosol] + Phosphate [cytosol]
   Genes: RGT18_RS11590 [WP_006525838_1] and RGT18_RS11575 [WP_028078067_1] and RGT18_RS11580 [WP_028078068_1] and WP_028078069.1 and WP_051240976.1

27. L isoleucine reversible transport via proton symport
   H+ [extracellular space] + L-Isoleucine [extracellular space] <-> H+ [cytosol] + L-Isoleucine [cytosol]
   Genes: WP_028077471.1 and WP_028077472.1

28. Potassium transport via uniport (facilitated diffusion)
   Potassium [extracellular space] -> Potassium [cytosol]
   Genes: RGT18_RS04470 [WP_037403578_1]

29. L-leucine transport via ABC system
   ATP [cytosol] + H2O [cytosol] + L-Leucine [extracellular space] -> ADP [cytosol] + H+ [cytosol] + L-Leucine [cytosol] + Phosphate [cytosol]
   Genes: RGT18_RS11590 [WP_006525838_1] and RGT18_RS11575 [WP_028078067_1] and RGT18_RS11580 [WP_028078068_1] and WP_028078069.1 and WP_051240976.1

30. L leucine reversible transport via proton symport
   H+ [extracellular space] + L-Leucine [extracellular space] <-> H+ [cytosol] + L-Leucine [cytosol]
   Genes: WP_028077471.1 and WP_028077472.1

31. Maltose transport via PEP:Pyr PTS
   Phosphoenolpyruvate [cytosol] + Maltose [extracellular space] -> Maltose 6'-phosphate [cytosol] + Pyruvate [cytosol]

32. D-mannose transport via PEP:Pyr PTS
   Phosphoenolpyruvate [cytosol] + D-Mannose [extracellular space] -> D-Mannose 6-phosphate [cytosol] + Pyruvate [cytosol]
   Genes: RGT18_RS01325 [WP_028077655_1] or (RGT18_RS10975 [WP_006525883_1] and ptsP [WP_028077236_1] and RGT18_RS01325 [WP_028077655_1])

33. L-methionine transport via ABC system
   ATP [cytosol] + H2O [cytosol] + L-Methionine [extracellular space] -> ADP [cytosol] + H+ [cytosol] + L-Methionine [cytosol] + Phosphate [cytosol]
   Genes: RGT18_RS01780 [WP_006526641_1] and RGT18_RS01775 [WP_028078722_1] and RGT18_RS01785 [WP_037404330_1]

34. L methionine S oxide transport via ABC system
   ATP [cytosol] + H2O [cytosol] + L Methionine S oxide [extracellular space] -> ADP [cytosol] + H+ [cytosol] + Phosphate [cytosol] + L Methionine S oxide [cytosol]
   Genes: RGT18_RS01780 [WP_006526641_1] and RGT18_RS01775 [WP_028078722_1] and RGT18_RS01785 [WP_037404330_1]

35. L methionine R oxide transport via ABC system
   ATP [cytosol] + H2O [cytosol] + L methionine R oxide [extracellular space] -> ADP [cytosol] + H+ [cytosol] + Phosphate [cytosol] + L methionine R oxide [cytosol]
   Genes: RGT18_RS01780 [WP_006526641_1] and RGT18_RS01775 [WP_028078722_1] and RGT18_RS01785 [WP_037404330_1]

36. Magnesium transport in/out via permease (no H+)
   Magnesium [extracellular space] -> Magnesium [cytosol]
   Genes: mgtE [WP_028077974_1] or mgtE [WP_028078555_1]

37. Manganese transport via ABC system, EC 3.6.3.35
   ATP [cytosol] + H2O [cytosol] + Mn2+ [extracellular space] -> ADP [cytosol] + H+ [cytosol] + Mn2+ [cytosol] + Phosphate [cytosol]
   Genes: RGT18_RS11455 [WP_006525866_1] and RGT18_RS11450 [WP_028078163_1] and RGT18_RS11460 [WP_028078164_1] and RGT18_RS11465 [WP_028078165_1]

38. Octadecanoate transport via proton symport
   H+ [periplasm] + Octadecanoate (n-C18:0) [periplasm] -> H+ [cytosol] + Octadecanoate (n-C18:0) [cytosol]

39. Octadecenoate transport via proton symport
   H+ [periplasm] + Octadecenoate (n-C18:1) [periplasm] -> H+ [cytosol] + Octadecenoate (n-C18:1) [cytosol]

40. Phosphate transport via ABC system, EC 3.6.3.27
   ATP [cytosol] + H2O [cytosol] + Phosphate [extracellular space] -> ADP [cytosol] + H+ [cytosol] + 2 Phosphate [cytosol]
   Genes: WP_051240961.1 or (pstA [WP_028078011_1] and pstC [WP_028078012_1] and RGT18_RS08055 [WP_037403771_1] and WP_051240961.1)

41. Phosphate transport in/out via three Na+ symporter
   3 Sodium [extracellular space] + Phosphate [extracellular space] -> 3 Sodium [cytosol] + Phosphate [cytosol]
   Genes: RGT18_RS02100 [WP_006525489_1]

42. L-proline transport via ABC system
   ATP [cytosol] + H2O [cytosol] + L-Proline [extracellular space] -> ADP [cytosol] + H+ [cytosol] + Phosphate [cytosol] + L-Proline [cytosol]

43. O Phospho L serine transport in via proton symport
   H+ [extracellular space] + O-Phospho-L-serine [extracellular space] <-> H+ [cytosol] + O-Phospho-L-serine [cytosol]

44. Putrescine transport via ABC system, EC 3.6.3.31
   ATP [cytosol] + H2O [cytosol] + Putrescine [extracellular space] -> ADP [cytosol] + H+ [cytosol] + Phosphate [cytosol] + Putrescine [cytosol]
   Genes: RGT18_RS03915 [WP_006525094_1] and RGT18_RS01225 [WP_028077675_1] and RGT18_RS03920 [WP_028078526_1] and RGT18_RS03910 [WP_028078527_1]

45. Agmatine/putrescine antiporter (periplasm)
   Putrescine [cytosol] + Agmatine [periplasm] <-> Agmatine [cytosol] + Putrescine [periplasm]
   Genes: RGT18_RS07330 [WP_028077896_1]

46. Raffinose transport in via proton symport
   H+ [extracellular space] + Raffinose [extracellular space] -> H+ [cytosol] + Raffinose [cytosol]

47. Riboflavin transport in via proton symport
   H+ [extracellular space] + Riboflavin [extracellular space] -> H+ [cytosol] + Riboflavin [cytosol]
   Genes: RGT18_RS06035 [WP_028078472_1]

48. Sulfate transport in via proton symport
   H+ [extracellular space] + Sulfate [extracellular space] -> H+ [cytosol] + Sulfate [cytosol]

49. Spermidine transport via ABC system, EC 3.6.3.31
   ATP [cytosol] + H2O [cytosol] + Spermidine [extracellular space] -> ADP [cytosol] + H+ [cytosol] + Phosphate [cytosol] + Spermidine [cytosol]
   Genes: RGT18_RS03915 [WP_006525094_1] and RGT18_RS01225 [WP_028077675_1] and RGT18_RS03920 [WP_028078526_1] and RGT18_RS03910 [WP_028078527_1]

50. Sucrose transport via PEP:Pyr PTS
   Phosphoenolpyruvate [cytosol] + Sucrose [extracellular space] -> Pyruvate [cytosol] + Sucrose 6-phosphate [cytosol]

51. Taurine transport via ABC system, EC 3.6.3.36
   ATP [cytosol] + H2O [cytosol] + Taurine [extracellular space] -> ADP [cytosol] + H+ [cytosol] + Phosphate [cytosol] + Taurine [cytosol]
   Genes: RGT18_RS05045 [WP_028078603_1] and WP_028078604.1 and WP_081659560.1

52. L threonine reversible transport via proton symport
   H+ [extracellular space] + L-Threonine [extracellular space] <-> H+ [cytosol] + L-Threonine [cytosol]
   Genes: WP_028078397.1

53. Trehalose transport via PEP:Pyr PTS, EC 2.7.1.69
   Phosphoenolpyruvate [cytosol] + Trehalose [extracellular space] -> Pyruvate [cytosol] + Alpha,alpha'-Trehalose 6-phosphate [cytosol]

54. L tryptophan reversible transport via proton symport
   H+ [extracellular space] + L-Tryptophan [extracellular space] <-> H+ [cytosol] + L-Tryptophan [cytosol]

55. Tetradecanoate transport via proton symport
   H+ [periplasm] + Tetradecanoate (n-C14:0) [periplasm] -> H+ [cytosol] + Tetradecanoate (n-C14:0) [cytosol]

56. L tyrosine reversible transport via proton symport
   H+ [extracellular space] + L-Tyrosine [extracellular space] <-> H+ [cytosol] + L-Tyrosine [cytosol]

57. Uracil transport in via proton symport
   H+ [extracellular space] + Uracil [extracellular space] -> H+ [cytosol] + Uracil [cytosol]
   Genes: RGT18_RS05250 [WP_028078076_1]

58. L-valine transport via ABC system
   ATP [cytosol] + H2O [cytosol] + L-Valine [extracellular space] -> ADP [cytosol] + H+ [cytosol] + Phosphate [cytosol] + L-Valine [cytosol]
   Genes: RGT18_RS11590 [WP_006525838_1] and RGT18_RS11575 [WP_028078067_1] and RGT18_RS11580 [WP_028078068_1] and WP_028078069.1 and WP_051240976.1

59. L valine reversible transport via proton symport
   H+ [extracellular space] + L-Valine [extracellular space] <-> H+ [cytosol] + L-Valine [cytosol]
   Genes: WP_028077471.1 and WP_028077472.1

60. Zinc transport via ABC system, EC 3.6.3.5
   ATP [cytosol] + H2O [cytosol] + Zinc [extracellular space] -> ADP [cytosol] + H+ [cytosol] + Phosphate [cytosol] + Zinc [cytosol]

61. Cobalt transport via ABC system
   ATP [cytosol] + H2O [cytosol] + Co2+ [extracellular space] -> ADP [cytosol] + Co2+ [cytosol] + H+ [cytosol] + Phosphate [cytosol]
   Genes: (WP_028077759.1 and RGT18_RS03195 [WP_028078446_1]) or (RGT18_RS11190 [WP_006526826_1] and RGT18_RS11185 [WP_006526827_1] and RGT18_RS11180 [WP_028078873_1])

62. Cobalt (Co+2) transport via diffusion (extracellular to cytoplasm)
   Co2+ [cytosol] <-> Co2+ [extracellular space]

63. Copper transport via ABC system, EC 3.6.3.4
   ATP [cytosol] + H2O [cytosol] + Cu2+ [extracellular space] -> ADP [cytosol] + Cu2+ [cytosol] + H+ [cytosol] + Phosphate [cytosol]

64. Copper export via ATPase, EC 3.6.3.4
   ATP [cytosol] + Cu2+ [cytosol] + H2O [cytosol] -> ADP [cytosol] + H+ [cytosol] + Phosphate [cytosol] + Cu2+ [extracellular space]
   Genes: RGT18_RS11870 [WP_028078202_1]

Subsystem: Transport